iAH991_bigg_view (Unsaif/metabolic_modelling_advancements): Tyrosine, Tryptophan, and Phenylalanine Metabolism
Organism: Bacteroides thetaiotaomicron VPI-5482
25 reactions and 22 genes.

reaction | equation | compartment | EC | gene rule | PMID
AROH: L-Arogenate hydro-lyase | L-Arogenate -> H2O + CO2 + L-Phenylalanine | cytosol | 4.2.1.51 | BT_3936 | -
PHETA1: phenylalanine transaminase | 2-Oxoglutarate + L-Phenylalanine <-> L-Glutamate + Phenylpyruvate | cytosol | 2.6.1.58 | BT_0202 or BT_3935 | -
TYRTA: tyrosine transaminase | 2-Oxoglutarate + L-Tyrosine <-> L-Glutamate + 3-(4-Hydroxyphenyl)pyruvate | cytosol | 2.6.1.5 | BT_0202 or BT_3935 | -
IOR2: indolepyruvate ferredoxin oxidoreductase (phenylpyvurate) | CoA + 2 ferredoxin (oxidized) 2[4Fe-4S] + Phenylpyruvate <-> H+ + CO2 + 2 ferredoxin (reduced) 2[4Fe-4S] + Phenylacetyl-CoA | cytosol | 1.2.7.8 | BT_0429 and BT_0430 | 18396344, 16887608
PACCOALr: phenylacetate-CoA ligase | CoA + ATP(4-) + Phenylacetic acid <-> AMP + Diphosphate + Phenylacetyl-CoA | cytosol | 6.2.1.30 | BT_0428 or BT_0571 | 18396344, 16887608
DDPA: 3-deoxy-D-arabino-heptulosonate 7-phosphate synthetase | H2O + Phosphoenolpyruvate + D-Erythrose 4-phosphate -> phosphate + 2-Dehydro-3-deoxy-D-arabino-heptonate 7-phosphate | cytosol | 4.1.2.15 | BT_3934 | -
DHQS: 3-dehydroquinate synthase | 2-Dehydro-3-deoxy-D-arabino-heptonate 7-phosphate -> phosphate + 3-Dehydroquinate | cytosol | 4.2.3.4 | BT_3975 | -
DHQTi: 3-dehydroquinate dehydratase, irreversible | 3-Dehydroquinate -> H2O + 3-Dehydroshikimate | cytosol | 4.2.1.10 | BT_2842 | -
SHK3Dr: shikimate dehydrogenase | H+ + NADPH + 3-Dehydroshikimate <-> NADP+ + Shikimate | cytosol | 1.1.1.25 | BT_4215 | -
SHKK: shikimate kinase | ATP(4-) + Shikimate -> H+ + ADP + Shikimate 5-phosphate | cytosol | 2.7.1.71 | BT_3393 | -
PSCVT: 3-phosphoshikimate 1-carboxyvinyltransferase | Phosphoenolpyruvate + Shikimate 5-phosphate <-> phosphate + 5-O-(1-Carboxyvinyl)-3-phosphoshikimate | cytosol | 2.5.1.19 | BT_2186 | -
CHORS: chorismate synthase | 5-O-(1-Carboxyvinyl)-3-phosphoshikimate -> phosphate + chorismate | cytosol | 4.2.3.5 | BT_2084 | -
ANS: anthranilate synthase | L-Glutamine + chorismate -> H+ + L-Glutamate + pyruvate + Anthranilate | cytosol | 4.1.3.27 | BT_0531 and BT_0532 | -
ANPRT: anthranilate phosphoribosyltransferase | 5-Phospho-alpha-D-ribose 1-diphosphate + Anthranilate -> Diphosphate + N-(5-Phospho-D-ribosyl)anthranilate | cytosol | 2.4.2.18 | BT_0530 | -
TRPAS2: Tryptophanase (L-tryptophan) | H2O + L-Tryptophan <-> pyruvate + Ammonium + Indole | cytosol | 4.1.99.1 | BT_1492 | -
TRPS2: tryptophan synthase (indole) | L-Serine + Indole -> H2O + L-Tryptophan | cytosol | 4.2.1.20 | BT_0533 and BT_0527 | -
TRPS3r: (1S,2R)-1-C-(indol-3-yl)glycerol 3-phosphate | C-(3-Indolyl)-glycerol 3-phosphate <-> Glyceraldehyde 3-phosphate + Indole | cytosol | 4.2.1.20 | BT_0527 and BT_0533 | -
ANS2: anthranilate synthase 2 | Ammonium + chorismate -> H2O + H+ + pyruvate + Anthranilate | cytosol | 4.1.3.27 | BT_0531 and BT_0532 | -
CHORM: chorismate mutase | chorismate -> Prephenate | cytosol | 5.4.99.5 | BT_3934 | -
LARGNAT: L-arogenate:2-oxoglutarate aminotransferase | L-Arogenate + Oxaloacetate <-> H+ + L-Aspartate + Prephenate | cytosol | 2.6.1.57 | BT_3935 | -
PPND: prephenate dehydrogenase | NAD+ + Prephenate -> CO2 + NADH + 3-(4-Hydroxyphenyl)pyruvate | cytosol | 1.3.1.12 | BT_3933 | -
PPND2: PrephenateNADP+ oxidoreductase(decarboxylating) | NADP+ + Prephenate -> NADPH + CO2 + 3-(4-Hydroxyphenyl)pyruvate | cytosol | 1.3.1.13 | BT_3933 | -
PPNDH: prephenate dehydratase | H+ + Prephenate -> H2O + CO2 + Phenylpyruvate | cytosol | 4.2.1.51 | BT_3936 | -
IGPS: indole-3-glycerol-phosphate synthase | H+ + 1-(2-Carboxyphenylamino)-1-deoxy-D-ribulose 5-phosphate -> H2O + CO2 + C-(3-Indolyl)-glycerol 3-phosphate | cytosol | 4.1.1.48 | BT_0529 | -
TRPS1: tryptophan synthase (indoleglycerol phosphate) | L-Serine + C-(3-Indolyl)-glycerol 3-phosphate -> H2O + L-Tryptophan + Glyceraldehyde 3-phosphate | cytosol | 4.2.1.20 | BT_0527 and BT_0533 | -